One subsystem of iHN637_Glucose (FrekMown/chemocobra), a genome-scale metabolic model of an organism or community that the file does not name: 14 reactions and 20 genes.
The model file names no subsystems; reactions are grouped by the subsystem or pathway that their identifiers have in BiGG, VMH, KEGG or MetaCyc, so a group may be only a fragment of its pathway.

- L-Aspartate + ATP <-> 4-Phospho-L-aspartate + ADP in the cytosol. Aspartate kinase (EC 2.7.2.4), encoded by CLJU_RS16210 or CLJU_RS18875.
- L-Aspartate 4-semialdehyde + NADP+ + Phosphate <-> 4-Phospho-L-aspartate + H+ + NADPH in the cytosol. Aspartate-semialdehyde dehydrogenase (EC 1.2.1.11), encoded by CLJU_RS17045.
- L-Homoserine + NADP+ <-> L-Aspartate 4-semialdehyde + H+ + NADPH in the cytosol. Homoserine dehydrogenase (NADPH) (EC 1.1.1.3), encoded by CLJU_RS04950 or CLJU_RS03520.
- L-Aspartate 4-semialdehyde + Pyruvate -> 2,3-Dihydrodipicolinate + 2 H2O + H+ in the cytosol. Dihydrodipicolinate synthase, encoded by CLJU_RS17040 or CLJU_RS02100.
- 2,3-Dihydrodipicolinate + H+ + NADPH -> NADP+ + 2,3,4,5-Tetrahydrodipicolinate in the cytosol. Dihydrodipicolinate reductase (NADPH) (EC 1.3.1.26), encoded by CLJU_RS08870 or CLJU_RS17035.
- H2O + Succinyl-CoA + 2,3,4,5-Tetrahydrodipicolinate -> CoA + N-Succinyl-2-L-amino-6-oxoheptanedioate in the cytosol. Tetrahydrodipicolinate succinylase (EC 2.3.1.117), encoded by CLJU_RS17065.
- 2-Oxoglutarate + N-Succinyl-LL-2,6-diaminoheptanedioate <-> L-Glutamate + N-Succinyl-2-L-amino-6-oxoheptanedioate in the cytosol. Succinyldiaminopimelate transaminase (EC 2.6.1.17), encoded by CLJU_RS10560.
- ATP + L-Homoserine -> ADP + H+ + O-Phospho-L-homoserine in the cytosol. Homoserine kinase (EC 2.7.1.39), encoded by CLJU_RS03525.
- H2O + O-Phospho-L-homoserine -> Phosphate + L-Threonine in the cytosol. Threonine synthase (EC 4.2.3.1), encoded by CLJU_RS16355 or CLJU_RS19875.
- L-Threonine <-> Acetaldehyde + Glycine in the cytosol. Threonine aldolase (EC 4.1.2.48, 4.1.2.5), encoded by CLJU_RS12895.
- H2O + N-Succinyl-LL-2,6-diaminoheptanedioate -> LL-2,6-Diaminoheptanedioate + Succinate in the cytosol. Succinyl-diaminopimelate desuccinylase (EC 3.5.1.18), encoded by CLJU_RS08540.
- LL-2,6-Diaminoheptanedioate <-> Meso-2,6-Diaminoheptanedioate in the cytosol. Diaminopimelate epimerase (EC 5.1.1.7), encoded by CLJU_RS05285.
- Meso-2,6-Diaminoheptanedioate + H+ -> CO2 + L-Lysine in the cytosol. Diaminopimelate decarboxylase (EC 4.1.1.20), encoded by CLJU_RS18870.
- H+ + L-Lysine -> 1,5-Diaminopentane + CO2 in the cytosol. Lysine decarboxylase (EC 4.1.1.18), encoded by CLJU_RS16870 or CLJU_RS00675.

Genes: CLJU_RS17045, CLJU_RS16210, CLJU_RS18875, CLJU_RS18870, CLJU_RS05285, CLJU_RS08870, CLJU_RS17035, CLJU_RS17040, CLJU_RS02100, CLJU_RS04950, CLJU_RS03520, CLJU_RS03525, CLJU_RS16870, CLJU_RS00675, CLJU_RS08540, CLJU_RS10560, CLJU_RS17065, CLJU_RS12895, CLJU_RS16355, CLJU_RS19875

Subsystem: Threonine and Lysine Metabolism